One subsystem of 1122125.13 (emmamglass/ProbioticsAndWomensHealth), a genome-scale metabolic model of Inquilinus limosus DSM 16000: 21 reactions and 54 genes.
The model file names no subsystems; reactions are grouped by the subsystem or pathway that their identifiers have in BiGG, VMH, KEGG or MetaCyc, so a group may be only a fragment of its pathway.
Gene identifiers with a prefix, such as vni:VIBNI_A1553, appear to be sequence matches in KEGG and can belong to other species.

1. L-Rhamnonate hydro-lyase, EC 4.2.1.90
   L-Rhamnonate → 2-Dehydro-3-deoxy-L-rhamnonate + H2O  (cytosol)
   Genes: vni:VIBNI_A1553 or lne:FZC33_26775 or sod:Sant_1383

2. Protein-N(pai)-phosphohistidine:sugar N(pai)-phosphotransferase, EC 2.7.1.69
   D-Mannitol + Protein N-pros-phosphohistidine ⇌ Protein histidine + 1-O-phosphonato-D-mannitol  (cytosol)
   Genes: dat:HRM2_08670

3. Protein-N(pai)-phosphohistidine:sugar N(pai)-phosphotransferase, EC 2.7.1.69
   beta-D-Mannose + Protein N-pros-phosphohistidine ⇌ D-mannose-6-phosphate + Protein histidine  (cytosol)
   Genes: lzh:D1B17_12095 or lalw:BTM29_03550 or abs:AZOBR_p430053

4. D-mannose-6-phosphate aldose-ketose-isomerase, EC 5.3.1.8
   D-mannose-6-phosphate ⇌ 6-O-phosphonato-beta-D-fructofuranose  (cytosol)
   Genes: abf:AMK58_29025 or fba:FIC_02146 or mms:mma_0646 or sme:SMc03111 or jli:EXU32_13835 or mes:Meso_0456 or cil:EG358_19235 or ncb:C0V82_15660 or tav:G4V39_04705 or mhu:Mhun_3065

5. ATP:D-fructose 6-phosphotransferase, EC 2.7.1.1, 2.7.1.4
   D-Fructose + ATP ⇌ ADP + H+ + 6-O-phosphonato-beta-D-fructofuranose  (cytosol)
   Genes: bme:BMEI1779 or age:AA314_00349

6. Diphosphate:Beta-D-Fructose-6-Phosphate 1-Phosphotransferase, EC 2.7.1.90
   PPi + 6-O-phosphonato-beta-D-fructofuranose ⇌ Phosphate + H+ + 1,6-di-O-phosphonato-beta-D-fructofuranose  (cytosol)
   Genes: azt:TSH58p_06910

7. D-Mannose 6-phosphate 1,6-phosphomutase, EC 5.4.2.8
   D-Mannose1-phosphate ⇌ D-mannose-6-phosphate  (cytosol)
   Genes: sct:SCAT_0715 or hdi:HDIA_4614 or abs:AZOBR_p60069

8. Protein-N(pai)-phosphohistidine:sugar N(pai)-phosphotransferase, EC 2.7.1.69
   D-Fructose + Protein N-pros-phosphohistidine ⇌ D-fructose-1-phosphate + Protein histidine  (cytosol)
   Genes: rba:RB8584

9. D-Fructose 1-phosphate D-glyceraldehyde-3-phosphate-lyase, EC 4.1.2.13
   D-fructose-1-phosphate ⇌ Glycerone-phosphate + D-Glyceraldehyde  (cytosol)
   Genes: acr:Acry_0823 or ccx:COCOR_01449 or lne:FZC33_23475 or cap:CLDAP_13630 or abs:AZOBR_150016

10. L-Fuculose-1-Phosphate Lactaldehyde-Lyase, EC 4.1.2.17
   L-Fuculose1-phosphate ⇌ L-Lactaldehyde + Glycerone-phosphate  (cytosol)
   Genes: bpla:bpln_1g23250 or bju:BJ6T_15660 or swi:Swit_1648 or rpne:NCTC8284_00979 or bbar:RHAL1_00622 or tav:G4V39_05775

11. ATP:D-glyceraldehyde 3-phosphotransferase, EC 2.7.1.28
   ATP + D-Glyceraldehyde ⇌ ADP + H+ + Glyceraldehyde3-phosphate  (cytosol)
   Genes: bstg:WT74_09370

12. Mannose-1-Phosphate Guanylyltransferase, EC 2.7.7.13
   D-Mannose1-phosphate + GTP → PPi + GDP-mannose  (cytosol)
   Genes: abf:AMK58_29025 or mms:mma_0646 or sct:SCAT_0715 or bmet:BMMGA3_15385 or mes:Meso_0456 or ncb:C0V82_15660 or mhu:Mhun_3065

13. GDP-D-mannose 4,6-dehydratase, EC 4.2.1.47
   GDP-mannose → GDP-4-dehydro-D-rhamnose + H2O  (cytosol)
   Genes: hty:BN2458_PEG0800 or agr:AGROH133_10218

14. GDP-L-fucose synthase, EC 1.1.1.271
   NADPH + H+ + GDP-4-dehydro-D-rhamnose ⇌ GDP-L-fucose + NADP  (cytosol)
   Genes: rce:RC1_4030

15. L-Fuconate hydro-lyase, EC 4.2.1.68
   L-Fuconate → 2-Dehydro-3-deoxy-L-fuconate + H2O  (cytosol)
   Genes: zga:ZOBELLIA_3471

16. L-fucose:NAD+ 1-oxidoreductase, EC 1.1.1.122
   L-Fucose + NAD ⇌ L-Fucono-1,5-lactone + NADH + H+  (cytosol)
   Genes: lne:FZC33_17510 or gai:IMCC3135_19460 or bri:FDF13_08190 or slv:SLIV_03465 or fer:FNB15_20365

17. D-Glucitol:NAD+ 2-oxidoreductase, EC 1.1.1.124, 1.1.1.138, 1.1.1.14
   NAD + Sorbitol ⇌ NADH + H+ + D-Fructose  (cytosol)
   Genes: lpil:LIP_2200 or mrd:Mrad2831_0338 or scl:sce5374

18. beta-D-Fructan fructohydrolase, EC 3.2.1.80
   Levan + H2O ⇌ D-Fructose  (cytosol)
   Genes: marf:CJ739_2575

19. ATP:L-rhamnulose 1-phosphotransferase, EC 2.7.1.5
   L-Rhamnulose + ATP ⇌ L-Rhamnulose 1-phosphate + ADP + H+  (cytosol)
   Genes: tes:BW730_11260

20. D-Allose-6-Phosphate Aldose-Ketose-Isomerase, EC 5.3.1.-
   D-Allose 6-phosphate ⇌ Allulose 6-phosphate  (cytosol)
   Genes: csa:Csal_0757 or nao:Y958_07150

21. ATP:L-fuculose 1-phosphotransferase, EC 2.7.1.51
   L-Fuculose + ATP ⇌ ADP + H+ + L-Fuculose1-phosphate  (cytosol)
   Genes: masy:DPH57_13680

Genes: vni:VIBNI_A1553, lne:FZC33_26775, sod:Sant_1383, bpla:bpln_1g23250, bju:BJ6T_15660, swi:Swit_1648, rpne:NCTC8284_00979, bbar:RHAL1_00622, tav:G4V39_05775, dat:HRM2_08670, acr:Acry_0823, ccx:COCOR_01449, lne:FZC33_23475, cap:CLDAP_13630, abs:AZOBR_150016, bme:BMEI1779, age:AA314_00349, abf:AMK58_29025, mms:mma_0646, sct:SCAT_0715, bmet:BMMGA3_15385, mes:Meso_0456, ncb:C0V82_15660, mhu:Mhun_3065, fba:FIC_02146, sme:SMc03111, jli:EXU32_13835, cil:EG358_19235, tav:G4V39_04705, zga:ZOBELLIA_3471, lzh:D1B17_12095, lalw:BTM29_03550, abs:AZOBR_p430053, lne:FZC33_17510, gai:IMCC3135_19460, bri:FDF13_08190, slv:SLIV_03465, fer:FNB15_20365, azt:TSH58p_06910, hty:BN2458_PEG0800, agr:AGROH133_10218, lpil:LIP_2200, mrd:Mrad2831_0338, scl:sce5374, hdi:HDIA_4614, abs:AZOBR_p60069, rce:RC1_4030, tes:BW730_11260, marf:CJ739_2575, bstg:WT74_09370, csa:Csal_0757, nao:Y958_07150, rba:RB8584, masy:DPH57_13680

Subsystem: Fructose and mannose metabolism